Reactions with no subsystem in an organism or community that the file does not name
Subsystem of ZS_bin_12_pep (JianfengLiu1/Biohydrogen_GEMs_iMeta), a genome-scale metabolic model of an organism or community that the file does not name. It holds 16 reactions and 5 genes.

1. Phosphoadenylyl selenate reductase  thioredoxin (ADSELR)
   3'-Phosphoadenylylselenate + Reduced thioredoxin -> 2 H+ + Adenosine 3',5'-bisphosphate + Selenite + Oxidized thioredoxin  (cytosol)

2. CTP synthase (NH3) (CTPS1_2)
   ATP + Ammonia + UTP -> ADP + CTP + H+ + Phosphate  (cytosol)
   Genes: ZS_bin_12_GM001712

3. Biomass reaction (Growth)
   0.000223 10-Formyltetrahydrofolate + 0.513689 L-Alanine + 0.000223 S-Adenosyl-L-methionine + 0.295792 L-Arginine + 0.241055 L-Asparagine + 0.241055 L-Aspartate + 54.1248 ATP + 0.005205 Calcium + 0.005205 Chloride + 0.000576 CoA + 0.0001 Co2+ + 0.133508 CTP + 0.000709 Copper + 0.09158 L-Cysteine + 0.026166 DATP + 0.027017 DCTP + 0.027017 DGTP + 0.026166 DTTP + 0.000223 FAD + 0.006715 Fe2+ + 0.007808 Iron (Fe3+) + 0.26316 L-Glutamine + 0.26316 L-Glutamate + 0.612638 Glycine + 0.215096 GTP + 48.6015 H2O + 0.094738 L-Histidine + 0.290529 L-Isoleucine + 0.195193 Potassium + 0.450531 L-Leucine + 0.343161 L-Lysine + 0.153686 L-Methionine + 0.008675 Magnesium + 0.000223 5,10-Methylenetetrahydrofolate + 0.000691 Manganese + 0.0001 Menaquinol 8 + 0.001831 NAD+ + 0.000447 NADP+ + 0.185265 L-Phenylalanine + 0.221055 L-Proline + 0.000223 Pyridoxal 5'-phosphate + 0.000223 Riboflavin C17H20N4O6 + 0.215792 L-Serine + 0.004338 Sulfate + 0.000223 5,6,7,8-Tetrahydrofolate + 0.000223 Thiamine diphosphate + 0.253687 L-Threonine + 0.056843 L-Tryptophan + 0.137896 L-Tyrosine + 0.1 Undecaprenyl-diphospho-N-acetylmuramoyl-(N-acetylglucosamine)-L-ala-D-glu-meso-2,6-diaminopimeloyl-D-ala-D-ala + 0.144104 UTP + 0.423162 L-Valine + 0.000341 Zinc -> 53.95 ADP + 53.95 H+ + 53.9457 Phosphate + 0.773903 Diphosphate  (cytosol)

4. Diaminohydroxyphosphoribosylaminopyrimidine deaminase (DHPPDA_2)
   2 5 Diamino 6 hydroxy 4 5 phosphoribosylamino pyrimidine + H2O -> 5-Amino-6-(5'-phosphoribosylamino)uracil + Ammonia  (cytosol)

5. NADH peroxidase (NADHPO), EC 1.11.1.1
   Hydrogen peroxide + H+ + NADH -> 2 H2O + NAD+  (cytosol)
   Genes: ZS_bin_12_GM000102

6. NADH oxidase (NOX), EC 1.6.3.1, 1.6.3.3
   H+ + NADH + O2 -> Hydrogen peroxide + NAD+  (cytosol)
   Genes: ZS_bin_12_GM001527

7. Tryptophan synthase (TRPS3_1)
   C'-(3-Indolyl)-glycerol 3-phosphate -> Glyceraldehyde 3-phosphate + Indole  (cytosol)
   Genes: ZS_bin_12_GM002067

8. Tryptophan synthase (TRPS2_1)
   Indole + L-Serine <-> H2O + L-Tryptophan  (cytosol)
   Genes: ZS_bin_12_GM002067

9. Aromatic amino acid aminotransferase tryptophan (aratry2)
   (S)-3-Methyl-2-oxopentanoate + L-Tryptophan <-> L-Isoleucine + Indolepyruvate  (cytosol)

10. 1 4 dihydroxy 2 naphthoate octaprenyltransferase (DHNAOT_1)
   1,4-Dihydroxy-2-naphthoate + NAD+ + All-trans-Octaprenyl diphosphate -> 2-Demethylmenaquinone 8 + CO2 + NADH + Diphosphate  (cytosol)

11. PRBT
   H+ + Ammonia + 5-Phospho-alpha-D-ribose 1-diphosphate -> Diphosphate + 5-Phospho-beta-D-ribosylamine  (cytosol)

12. NADH
   NADH <-> NAD+  (cytosol)

13. NADPH
   NADPH <-> NADP+  (cytosol)

14. 2-aceto-2-hydroxybutanoate synthase (ACHBS2)
   2-(alpha-Hydroxyethyl)thiamine diphosphate + 2-Oxobutanoate -> (S)-2-Aceto-2-hydroxybutanoate + H+ + Thiamine diphosphate  (cytosol)
   Genes: ZS_bin_12_GM001615

15. Pyruvate acetaldehydetransferase (decarboxylating) (ACLSa_1)
   2 H+ + Pyruvate + Thiamine diphosphate -> 2-(alpha-Hydroxyethyl)thiamine diphosphate + CO2  (cytosol)
   Genes: ZS_bin_12_GM001615

16. Acetolactate synthase (ACLSb_1)
   2-(alpha-Hydroxyethyl)thiamine diphosphate + Pyruvate -> (S)-2-Acetolactate + H+ + Thiamine diphosphate  (cytosol)
   Genes: ZS_bin_12_GM001615